AGORA2 Escherichia coli DEC3E: Heme synthesis
Organism: Escherichia coli DEC3E
9 reactions and 11 genes.

1. Ferrochelatase, Cytosol
   Fe2+ + Protoporphyrin → 2 proton + Protoheme  (cytosol)
   Genes: BC54_RS22120

2. Heme O synthase, EC 2.5.1.-
   Farnesyl diphosphate + Water + Protoheme → Heme O + Diphosphate  (cytosol)
   Genes: BC54_RS22340

3. glutamate-1-semialdehyde aminotransferase, EC 5.4.3.8
   L-Glutamate 1-semialdehyde ⇌ 5-Amino-4-oxopentanoate  (cytosol)
   Genes: BC54_RS23840

4. Porphobilinogen Synthase, EC 4.2.1.24
   2 5-Amino-4-oxopentanoate → 2 Water + proton + Porphobilinogen  (cytosol)
   Genes: BC54_RS22615

5. Hydroxymethylbilane Synthase, EC 2.5.1.61, 4.3.1.8
   Water + 4 Porphobilinogen → Hydroxymethylbilane + 4 Ammonium  (cytosol)
   Genes: BC54_RS02805

6. Uroporphyrinogen-Iii Synthase, EC 4.2.1.75
   Hydroxymethylbilane → Water + Uroporphyrinogen III  (cytosol)
   Genes: (WP_000026069.1 or BC54_RS02810) or (BC54_RS22795 or WP_001275870.1)

7. Uroporphyrinogen Decarboxylase (Uroporphyrinogen Iii), EC 4.1.1.37
   4 proton + Uroporphyrinogen III → 4 Carbon dioxide + Coproporphyrinogen III  (cytosol)
   Genes: BC54_RS02000

8. Coproporphyrinogen Oxidase (O2 Required), EC 1.3.3.3
   Coproporphyrinogen III + 2 proton + O2 → 2 Carbon dioxide + 2 Water + Protoporphyrinogen IX  (cytosol)
   Genes: BC54_RS09785

9. uroporphyrinogen decarboxylase (uroporphyrinogen I), EC 4.1.1.37
   UroporphyrinogenI + 4 proton → 4 Carbon dioxide + Coproporphyrinogen I  (cytosol)
   Genes: BC54_RS02000

Genes: BC54_RS09785, BC54_RS22120, BC54_RS23840, BC54_RS22340, BC54_RS02805, BC54_RS22615, WP_000026069.1, BC54_RS02810, BC54_RS22795, WP_001275870.1, BC54_RS02000